NT5044 (franciscozorrilla/melanie_screen_GEMs): Cofactor and Prosthetic Group Biosynthesis
Organism: an organism or community that the file does not name
69 reactions and 42 genes.
The model file names no subsystems; reactions are grouped by the subsystem or pathway that their identifiers have in BiGG, VMH, KEGG or MetaCyc, so a group may be only a fragment of its pathway.

1. 4-amino-4-deoxychorismate synthase, EC 2.6.1.85
   Chorismate + L-Glutamine → 4-amino-4-deoxychorismate + L-Glutamate  (cytosol)
   Genes: NC_017867_1_76

2. 4-aminobenzoate synthase, EC 4.1.3.38
   4-amino-4-deoxychorismate → 4-Aminobenzoate + H+ + Pyruvate  (cytosol)
   Genes: NC_017867_1_896

3. 1-deoxy-D-xylulose 5-phosphate synthase, EC 2.2.1.7
   Glyceraldehyde 3-phosphate + H+ + Pyruvate → CO2 + 1-deoxy-D-xylulose 5-phosphate  (cytosol)
   Genes: NC_017867_1_564

4. 1-deoxy-D-xylulose reductoisomerase, EC 1.1.1.267
   1-deoxy-D-xylulose 5-phosphate + H+ + Nicotinamide adenine dinucleotide phosphate - reduced → 2-C-methyl-D-erythritol 4-phosphate + Nicotinamide adenine dinucleotide phosphate  (cytosol)
   Genes: NC_017867_1_1208

5. 2-C-methyl-D-erythritol 4-phosphate cytidylyltransferase, EC 2.7.7.60
   2-C-methyl-D-erythritol 4-phosphate + CTP + H+ → 4-(cytidine 5'-diphospho)-2-C-methyl-D-erythritol + Diphosphate  (cytosol)
   Genes: NC_017867_1_319

6. 4-(cytidine 5'-diphospho)-2-C-methyl-D-erythritol kinase, EC 2.7.1.148
   4-(cytidine 5'-diphospho)-2-C-methyl-D-erythritol + ATP → 2-phospho-4-(cytidine 5'-diphospho)-2-C-methyl-D-erythritol + ADP + H+  (cytosol)
   Genes: NC_017867_1_1554

7. 2-C-methyl-D-erythritol 2,4-cyclodiphosphate synthase, EC 4.6.1.12
   2-phospho-4-(cytidine 5'-diphospho)-2-C-methyl-D-erythritol → 2-C-methyl-D-erythritol 2,4-cyclodiphosphate + CMP  (cytosol)
   Genes: NC_017867_1_950

8. 2C-methyl-D-erythritol 2,4 cyclodiphosphate dehydratase
   2-C-methyl-D-erythritol 2,4-cyclodiphosphate + Nicotinamide adenine dinucleotide - reduced → 1-hydroxy-2-methyl-2-(E)-butenyl 4-diphosphate + H2O + Nicotinamide adenine dinucleotide  (cytosol)
   Genes: NC_017867_1_1207

9. 1-hydroxy-2-methyl-2-(E)-butenyl 4-diphosphate reductase (dmpp), EC 1.17.1.2
   H+ + 1-hydroxy-2-methyl-2-(E)-butenyl 4-diphosphate + Nicotinamide adenine dinucleotide - reduced → Dimethylallyl diphosphate + H2O + Nicotinamide adenine dinucleotide  (cytosol)
   Genes: NC_017867_1_1120 or NC_017867_1_945

10. Dimethylallyltranstransferase, EC 2.5.1.1
   Dimethylallyl diphosphate + Isopentenyl diphosphate → Geranyl diphosphate + Diphosphate  (cytosol)
   Genes: NC_017867_1_1060

11. Geranyltranstransferase, EC 2.5.1.10
   Geranyl diphosphate + Isopentenyl diphosphate → Farnesyl diphosphate + Diphosphate  (cytosol)
   Genes: NC_017867_1_1060

12. Octaprenyl pyrophosphate synthase, EC 2.5.1.90
   Farnesyl diphosphate + 5 Isopentenyl diphosphate → All-trans-Octaprenyl diphosphate + 5 Diphosphate  (cytosol)
   Genes: NC_017867_1_1060

13. 1,4-dihydroxy-2-naphthoate octaprenyltransferase
   1,4-Dihydroxy-2-naphthoate + All-trans-Octaprenyl diphosphate → 2-Demethylmenaquinone 8 + CO2 + H+ + Diphosphate  (cytosol)
   Genes: NC_017867_1_425

14. Hydroxybenzoate octaprenyltransferase, EC 2.5.1.39
   4-Hydroxybenzoate + All-trans-Octaprenyl diphosphate → 3-Octaprenyl-4-hydroxybenzoate + Diphosphate  (cytosol)

15. Octaprenyl-hydroxybenzoate decarboxylase, EC 4.1.1.98
   3-Octaprenyl-4-hydroxybenzoate + H+ → 2-Octaprenylphenol + CO2  (cytosol)

16. 2-Octaprenylphenol hydroxylase
   2-Octaprenylphenol + 0.5 O2 → 2-Octaprenyl-6-hydroxyphenol  (cytosol)
   Genes: NC_017867_1_189

17. 1-hydroxy-2-methyl-2-(E)-butenyl 4-diphosphate reductase (ipdp), EC 1.17.1.2
   H+ + 1-hydroxy-2-methyl-2-(E)-butenyl 4-diphosphate + Nicotinamide adenine dinucleotide - reduced → H2O + Isopentenyl diphosphate + Nicotinamide adenine dinucleotide  (cytosol)
   Genes: NC_017867_1_1120 or NC_017867_1_945

18. Dihydrofolate synthase, EC 6.3.2.17
   ATP + Dihydropteroate + L-Glutamate → ADP + 7,8-Dihydrofolate + H+ + Phosphate  (cytosol)
   Genes: NC_017867_1_1126

19. Dihydrofolate reductase, EC 1.5.1.3
   7,8-Dihydrofolate + H+ + Nicotinamide adenine dinucleotide phosphate - reduced ⇌ Nicotinamide adenine dinucleotide phosphate + 5,6,7,8-Tetrahydrofolate  (cytosol)
   Genes: NC_017867_1_440

20. O-Phospho-4-hydroxy-L-threonine:2-oxoglutarate aminotransferase, EC 2.6.1.52
   L-Glutamate + 2-Oxo-3-hydroxy-4-phosphobutanoate ⇌ 2-Oxoglutarate + O-Phospho-4-hydroxy-L-threonine  (cytosol)
   Genes: NC_017867_1_434

21. 4-Hydroxy-L-threonine synthase, EC 4.2.3.1
   H2O + O-Phospho-4-hydroxy-L-threonine → 4-Hydroxy-L-threonine + Phosphate  (cytosol)
   Genes: NC_017867_1_708

22. 4-Hydroxy-L-threonine kinase, EC 2.7.1
   4-Hydroxy-L-threonine + ATP → ADP + H+ + O-Phospho-4-hydroxy-L-threonine  (cytosol)

23. S-adenosylmethione:2-demthylmenaquinole methyltransferase (menaquinone 8), EC 2.1.1.163
   2-Demethylmenaquinol 8 + S-Adenosyl-L-methionine → S-Adenosyl-L-homocysteine + H+ + Menaquinol 8  (cytosol)

24. Biotin synthase, EC 2.8.1.6
   Dethiobiotin + 2 Sulfur ⇌ Biotin + Hydrogen sulfide  (cytosol)

25. Chorismate pyruvate lyase, EC 4.1.3.40
   Chorismate → 4-Hydroxybenzoate + Pyruvate  (cytosol)

26. Erythrose 4-phosphate dehydrogenase, EC 1.2.1.72
   D-Erythrose 4-phosphate + H2O + Nicotinamide adenine dinucleotide ⇌ 4-Phospho-D-erythronate + 2 H+ + Nicotinamide adenine dinucleotide - reduced  (cytosol)

27. Erythronate 4-phosphate (4per) dehydrogenase, EC 1.1.1.290
   4-Phospho-D-erythronate + Nicotinamide adenine dinucleotide ⇌ H+ + Nicotinamide adenine dinucleotide - reduced + 2-Oxo-3-hydroxy-4-phosphobutanoate  (cytosol)

28. FAD reductase, EC 1.5.1.45
   Flavin adenine dinucleotide oxidized + H+ + Nicotinamide adenine dinucleotide - reduced → Flavin adenine dinucleotide reduced + Nicotinamide adenine dinucleotide  (cytosol)
   Genes: NC_017867_1_1194

29. Glutathione oxidoreductase, EC 1.8.1.7
   Oxidized glutathione + H+ + Nicotinamide adenine dinucleotide phosphate - reduced ⇌ 2 Reduced glutathione + Nicotinamide adenine dinucleotide phosphate  (cytosol)

30. GTP cyclohydrolase I, EC 3.5.4.16
   GTP + H2O → 2-Amino-4-hydroxy-6-(erythro-1,2,3-trihydroxypropyl)dihydropteridine triphosphate + Formate + H+  (cytosol)

31. Dihydroneopterin triphosphate pyrophosphatase, EC 3.6.1.67
   2-Amino-4-hydroxy-6-(erythro-1,2,3-trihydroxypropyl)dihydropteridine triphosphate + H2O → Dihydroneopterin monophosphate + H+ + Diphosphate  (cytosol)
   Genes: NC_017867_1_539 or NC_017867_1_549

32. Dihydroneopterin monophosphate dephosphorylase, EC 3.6.1.-
   Dihydroneopterin monophosphate + H2O → Dihydroneopterin + Phosphate  (cytosol)
   Genes: NC_017867_1_539

33. GTP diphosphokinase, EC 2.7.6.5
   ATP + GTP → AMP + Guanosine 3'-diphosphate 5'-triphosphate + H+  (cytosol)
   Genes: NC_017867_1_1045 or NC_017867_1_1077

34. Guanosine-5'-triphosphate,3'-diphosphate diphosphatase, EC 3.6.1.40
   Guanosine 3'-diphosphate 5'-triphosphate + H2O → H+ + Phosphate + Guanosine 3',5'-bis(diphosphate)  (cytosol)
   Genes: NC_017867_1_970

35. Guanosine-3',5'-bis(diphosphate) 3'-diphosphatase, EC 3.1.7.2
   H2O + Guanosine 3',5'-bis(diphosphate) → GDP + Diphosphate  (cytosol)

36. Hydroxyethylthiazole kinase, EC 2.7.1.50
   4-Methyl-5-(2-hydroxyethyl)-thiazole + ATP → 4-Methyl-5-(2-phosphoethyl)-thiazole + ADP + H+  (cytosol)
   Genes: NC_017867_1_1194

37. Thiamine-phosphate diphosphorylase, EC 2.5.1.3
   2-Methyl-4-amino-5-hydroxymethylpyrimidine diphosphate + 4-Methyl-5-(2-phosphoethyl)-thiazole + H+ → Diphosphate + Thiamin monophosphate  (cytosol)
   Genes: NC_017867_1_1195

38. Thiamine-phosphate kinase, EC 2.7.4.16
   ATP + Thiamin monophosphate → ADP + Thiamine diphosphate  (cytosol)

39. Acidphosphatase, EC 3.1.3.2
   2 H2O + Thiamine diphosphate → H+ + 2 Phosphate + Thiamin  (cytosol)

40. Hydroxymethylpyrimidine kinase (ATP), EC 2.7.1.49
   4-Amino-5-hydroxymethyl-2-methylpyrimidine + ATP → 4-Amino-2-methyl-5-phosphomethylpyrimidine + ADP + H+  (cytosol)
   Genes: NC_017867_1_1195

41. Phosphomethylpyrimidine kinase, EC 2.7.4.7
   4-Amino-2-methyl-5-phosphomethylpyrimidine + ATP → 2-Methyl-4-amino-5-hydroxymethylpyrimidine diphosphate + ADP  (cytosol)
   Genes: NC_017867_1_1195

42. 3-methyl-2-oxobutanoate hydroxymethyltransferase, EC 2.1.2.11
   3-Methyl-2-oxobutanoate + H2O + 5,10-Methylenetetrahydrofolate → 2-Dehydropantoate + 5,6,7,8-Tetrahydrofolate  (cytosol)

43. 2-dehydropantoate 2-reductase, EC 1.1.1.169
   2-Dehydropantoate + H+ + Nicotinamide adenine dinucleotide phosphate - reduced → Nicotinamide adenine dinucleotide phosphate + (R)-Pantoate  (cytosol)
   Genes: NC_017867_1_1231 or NC_017867_1_139

44. Pantothenate synthase, EC 6.3.2.1
   Beta-Alanine + ATP + (R)-Pantoate → AMP + H+ + (R)-Pantothenate + Diphosphate  (cytosol)

45. Pantothenate kinase, EC 2.7.1.33
   ATP + (R)-Pantothenate → D-4'-Phosphopantothenate + ADP + H+  (cytosol)
   Genes: NC_017867_1_531

46. NAD diphosphatase, EC 3.6.1.9
   H2O + Nicotinamide adenine dinucleotide → AMP + 2 H+ + NMN  (cytosol)
   Genes: NC_017867_1_1319 or NC_017867_1_668

47. Nicotinamide-nucleotide adenylyltransferase, EC 2.7.7.18
   ATP + H+ + NMN → Nicotinamide adenine dinucleotide + Diphosphate  (cytosol)

48. NAD kinase, EC 2.7.1.23
   ATP + Nicotinamide adenine dinucleotide → ADP + H+ + Nicotinamide adenine dinucleotide phosphate  (cytosol)
   Genes: NC_017867_1_705

49. NAD synthase (nh3), EC 6.3.1.5
   ATP + Deamino-NAD+ + Ammonium → AMP + H+ + Nicotinamide adenine dinucleotide + Diphosphate  (cytosol)
   Genes: NC_017867_1_1039 or NC_017867_1_1522

50. Nicotinic acid mononucleotide pyrophosphorylase, EC 6.3.4.21
   ATP + H2O + Nicotinate + 5-Phospho-alpha-D-ribose 1-diphosphate → ADP + Nicotinate D-ribonucleotide + Phosphate + Diphosphate  (cytosol)
   Genes: NC_017867_1_274

51. Naphthoate synthase, EC 4.1.3.36
   O-Succinylbenzoyl-CoA → Coenzyme A + 1,4-Dihydroxy-2-naphthoate  (cytosol)

52. Octanoate non-lipoylated apo domain ligase
   ATP + H+ + Octanoate (n-C8:0) → AMP + Octanoate (protein bound) + Diphosphate  (cytosol)
   Genes: NC_017867_1_1312

53. Lipoate synthase
   [4Fe-4S] iron-sulfur cluster + 2 S-Adenosyl-L-methionine + H+ + Nicotinamide adenine dinucleotide + Octanoate (protein bound) → [2Fe-2S] iron-sulfur cluster + 2 5'-Deoxyadenosine + 2 Fe2+ + Lipoate (protein bound) + 2 L-Methionine + Nicotinamide adenine dinucleotide - reduced  (cytosol)

54. Biotin synthase
   [2Fe-2S] iron-sulfur cluster + S-Adenosyl-L-methionine + Dethiobiotin → [2Fe-1S] desulfurated iron-sulfur cluster + Biotin + 5'-Deoxyadenosine + H+ + L-Methionine  (cytosol)

55. SUF [2Fe-2S] regeneration
   [2Fe-1S] desulfurated iron-sulfur cluster + ATP + H2O + SufBCD scaffold complex + SufSE with bound sulfur → ADP + 5 H+ + Phosphate + SufBCD with bound [2Fe-2S] cluster + SufSE sulfur acceptor complex  (cytosol)
   Genes: (NC_017867_1_876 and NC_017867_1_877) or (NC_017867_1_876 and NC_017867_1_877 and NC_017867_1_878)

56. SUF [2Fe-2S] Synthesis II
   ATP + Flavin adenine dinucleotide reduced + 2 Fe2+ + H2O + SufBCD with bound [2Fe-2S] cluster + 2 SufSE with bound sulfur → ADP + Flavin adenine dinucleotide oxidized + 7 H+ + Phosphate + SufBCD with two bound [2Fe-2S] clusters + 2 SufSE sulfur acceptor complex  (cytosol)
   Genes: (NC_017867_1_876 and NC_017867_1_877) or (NC_017867_1_876 and NC_017867_1_877 and NC_017867_1_878)

57. SUF [4Fe-4S] Reduction
   Flavin adenine dinucleotide reduced + 2 H+ + SufBCD with two bound [2Fe-2S] clusters → Flavin adenine dinucleotide oxidized + SufBCD with bound [4Fe-4S] cluster  (cytosol)
   Genes: (NC_017867_1_876 and NC_017867_1_877) or (NC_017867_1_876 and NC_017867_1_877 and NC_017867_1_878)

58. SUF [4Fe-4S] Transfer
   4 H+ + SufBCD with bound [4Fe-4S] cluster → [4Fe-4S] iron-sulfur cluster + SufBCD scaffold complex  (cytosol)
   Genes: NC_017867_1_876 and NC_017867_1_877 and NC_017867_1_878

59. SUF Cysteine desulfuration
   L-Cysteine + SufSE sulfur acceptor complex → L-Alanine + SufSE with bound sulfur  (cytosol)

60. SUF [2Fe-2S] Transfer
   4 H+ + SufBCD with bound [2Fe-2S] cluster → [2Fe-2S] iron-sulfur cluster + SufBCD scaffold complex  (cytosol)
   Genes: NC_017867_1_876 and NC_017867_1_877 and NC_017867_1_878

61. 5'-deoxyadenosine nuclosidase
   5'-Deoxyadenosine + H2O → 5'-deoxyribose + Adenine  (cytosol)
   Genes: NC_017867_1_326

62. Phosphopantothenoylcysteine decarboxylase, EC 4.1.1.36
   N-((R)-4-Phosphopantothenoyl)-L-cysteine + H+ → CO2 + Pantetheine 4'-phosphate  (cytosol)

63. Pantetheine-phosphate adenylyltransferase, EC 2.7.7.3
   ATP + H+ + Pantetheine 4'-phosphate → Dephospho-CoA + Diphosphate  (cytosol)
   Genes: NC_017867_1_271

64. Dephospho-CoA kinase, EC 2.7.1.24
   ATP + Dephospho-CoA → ADP + Coenzyme A + H+  (cytosol)
   Genes: NC_017867_1_944

65. Riboflavin kinase, EC 2.7.1.26
   ATP + Riboflavin → ADP + FMN + H+  (cytosol)
   Genes: NC_017867_1_398

66. FMN adenylyltransferase, EC 2.7.7.2
   ATP + FMN + H+ → Flavin adenine dinucleotide oxidized + Diphosphate  (cytosol)
   Genes: NC_017867_1_398

67. FMN reductase, EC 1.5.1.42
   FMN + H+ + Nicotinamide adenine dinucleotide - reduced → Reduced FMN + Nicotinamide adenine dinucleotide  (cytosol)
   Genes: NC_017867_1_1309

68. Ribosylnicotinamide kinase, EC 2.7.1.22
   ATP + N Ribosylnicotinamide C11H15N2O5 → ADP + H+ + NMN  (cytosol)

69. Aspartate 1-decarboxylase, EC 4.1.1.15
   L-Aspartate + H+ → Beta-Alanine + CO2  (cytosol)

Genes: NC_017867_1_708, NC_017867_1_326, NC_017867_1_896, NC_017867_1_76, NC_017867_1_1554, NC_017867_1_440, NC_017867_1_1126, NC_017867_1_425, NC_017867_1_1060, NC_017867_1_1120, NC_017867_1_945, NC_017867_1_539, NC_017867_1_549, NC_017867_1_944, NC_017867_1_1231, NC_017867_1_139, NC_017867_1_1208, NC_017867_1_564, NC_017867_1_1194, NC_017867_1_398, NC_017867_1_1309, NC_017867_1_970, NC_017867_1_1045, NC_017867_1_1077, NC_017867_1_1195, NC_017867_1_1207, NC_017867_1_950, NC_017867_1_319, NC_017867_1_1319, NC_017867_1_668, NC_017867_1_705, NC_017867_1_1039, NC_017867_1_1522, NC_017867_1_274, NC_017867_1_1312, NC_017867_1_434, NC_017867_1_189, NC_017867_1_531, NC_017867_1_271, NC_017867_1_876, NC_017867_1_877, NC_017867_1_878